One subsystem of AGORA2 Escherichia coli MP021552 7, a genome-scale metabolic model of Escherichia coli MP021552 7, version 2.01: 13 reactions and 8 genes.

reaction | equation | compartment | EC | gene rule | PMID
N-Acetyl-D-galactosaminyl-(N-acetylneuraminyl)-D-galactosyl-D-glucosylceramide Hydrolase | N-Acetyl-D-galactosaminyl-1,4-beta-N-acetylneuraminyl-2,3-alpha-D- galactosyl-1,4-beta-D-glucosylceramide + H2O <-> N-acetylneuraminate + GA2 | cytosol | - | WP_001374179.1 | -
(N-Acetylneuraminyl)-D-galactosyl-D-glucosylceramide hydrolase | beta-D-Galactosyl-1,4-beta-D-glucosylceramide + N-acetylneuraminate <-> alpha-N-acetylneuraminosyl-(2->3)-beta-D-galactosyl-(1->4)-beta-D-glucosylceramide(1-) + H2O | cytosol | - | WP_001374179.1 | -
beta-D-Galactosyl-1,4-beta-D-glucosylceramide galactohydrolase | beta-D-Galactosyl-1,4-beta-D-glucosylceramide + H2O <-> D-Galactose + D-glucosyl-N-acylsphingosine | cytosol | - | WP_001678068.1 or ECMP0215527_RS04845 | -
beta-D-Galactosyl-1,4-beta-D-glucosylceramide galactohydrolase | beta-D-Galactosyl-1,4-beta-D-glucosylceramide + H2O <-> beta D-Galactose + D-glucosyl-N-acylsphingosine | cytosol | - | ECMP0215527_RS04845 or WP_001678068.1 | -
Phosphatidate Phosphatase | ceramide 1-phosphate(2-) + H2O -> N-acylsphingosine + phosphate | cytosol | 3.1.3.4 | WP_001299673.1 | -
Sphingomyelin Synthase (Homo Sapiens) | N-acylsphingosine + Phosphatidylcholine -> diglyceride + sphingomyelin betaine | cytosol | - | WP_000461661.1 | -
Sphingomyelin Phosphodiesterase | H2O + sphingomyelin betaine -> choline phosphate(1-) + N-acylsphingosine + H+ | cytosol | 3.1.4.12 | ECMP0215527_RS26945 | -
S-Adenosyl-L-Methionine:Phosphodimethylethanolamine N-Methyltransferase | Phosphodimethylethanolamine + S-Adenosyl-L-methionine <-> S-Adenosyl-L-homocysteine + choline phosphate(1-) | cytosol | 2.1.1.103 | WP_000139062.1 | -
S-Adenosyl-L-Methionine:Methylethanolamine Phosphate N-Methyltransferase | N-methylethanolaminium phosphate(1-) + S-Adenosyl-L-methionine <-> Phosphodimethylethanolamine + S-Adenosyl-L-homocysteine + 2 H+ | cytosol | 2.1.1.103 | WP_000139062.1 | -
Phosphatidate Phosphatase | H2O + sphingosine 1-phosphate(1-) -> phosphate + sphingosine(1+) | cytosol | 3.1.3.4 | WP_001299673.1 | -
Sialidase, Cytosol (Neu2) | N-acetylneuraminosyl-D-galactosyl-N-acetyl-D-galactosaminyl-(N-acetylneuraminosyl)-D-galactosyl-D-glucosylceramide dianion + H2O -> N-acetylneuraminate + ganglioside GM1 | cytosol | - | WP_001374179.1 | -
Serine C-Palmitoyltransferase | H+ + Palmitoyl-CoA (n-C16:0CoA) + L-serine -> (2S)-1-hydroxy-3-oxooctadecan-2-aminium + CO2 + CoA | cytosol | 2.3.1.50 | WP_000184822.1 | -
3-Sn-Phosphatidate Phosphohydrolase Sphingolipid Metabolism | H2O + (2S,3R)-2-azaniumyl-3-hydroxyoctadecyl phosphate -> phosphate + sphinganine(1+) | cytosol | 3.1.3.4 | WP_001299673.1 | -

Subsystem: Sphingolipid metabolism